A KEGG organism pathway
Organism: Pseudomonas sp. HN11 (Prokaryotes > Bacteria > other Gammaproteobacteria > Pseudomonas)
Projected from a reference pathway through KEGG orthologs, so not all of it need apply to this organism.
Only part of this genome's gene assignments is listed here.

[Reactions]
  3-Phospho-D-glyceroyl phosphate => D-Glyceraldehyde 3-phosphate. D-Glyceraldehyde 3-phosphate + Orthophosphate + NAD+ <=> 3-Phospho-D-glyceroyl phosphate + NADH + H+ (R01061, EC 1.2.1.12). Catalysed by glyceraldehyde 3-phosphate dehydrogenase (phosphorylating): gap (LVW35_23135).
  D-Glyceraldehyde 3-phosphate <=> Glycerone phosphate (R01015, EC 5.3.1.1). Catalysed by triosephosphate isomerase (TIM): tpiA (LVW35_24455).
  D-Ribose 5-phosphate <=> D-Ribulose 5-phosphate (R01056, EC 5.3.1.6). Catalysed by ribose 5-phosphate isomerase A: rpiA (LVW35_27230).
  Phosphoenolpyruvate => Oxaloacetate. Orthophosphate + Oxaloacetate <=> H2O + Phosphoenolpyruvate + CO2 (R00345, EC 4.1.1.31). Catalysed by phosphoenolpyruvate carboxylase: ppc (LVW35_05995).

The pathway described above: Carbon fixation in photosynthetic organisms - Pseudomonas sp. HN11
KEGG pathway pshn00710
Class: Metabolism > Energy metabolism
